One subsystem of AGORA2 Ureaplasma urealyticum serovar 12 str ATCC 33696, a genome-scale metabolic model of Ureaplasma urealyticum serovar 12 str ATCC 33696, version 2.01: 4 reactions and 5 genes.

1. acetate kinase, EC 2.7.2.1
   Acetate + ATP ⇌ Acetyl phosphate + ADP  (cytosol)
   Genes: UUR12_RS01950 or WP_004027067.1

2. phosphotransacetylase, EC 2.3.1.8
   Acetyl-CoA + hydrogenphosphate ⇌ Acetyl phosphate + Coenzyme A  (cytosol)
   Genes: UUR12_RS00780

3. (R)-Acetoin racemase
   (R)-Acetoin ⇌ (S)-Acetoin  (cytosol)
   Genes: UUR12_RS02120

4. S lactate acetaldehyde lyase formate forming
   L-lactate → Acetaldehyde + Formate  (cytosol)
   Genes: UUR12_RS01215

Genes: UUR12_RS01950, WP_004027067.1, UUR12_RS02120, UUR12_RS01215, UUR12_RS00780

Subsystem: Pyruvate metabolism